lane122s000600_bin.2.o (franciscozorrilla/soil_auxo): Pyrimidine metabolism
Organism: an organism or community that the file does not name
3 reactions and 1 gene.
The model file names no subsystems; reactions are grouped by the subsystem or pathway that their identifiers have in BiGG, VMH, KEGG or MetaCyc, so a group may be only a fragment of its pathway.

1. ITP:cytidine 5'-phosphotransferase (ITCY), EC 2.7.1.48
   Cytidine + ITP => CMP + H+ + IDP  (cytosol)
   Genes: k141_40945_flag_1_multi_3_0000_len_2783_2

2. Pyruvate kinase(5) (PYK5), EC 2.7.1.40
   H+ + IDP + Phosphoenolpyruvate => ITP + Pyruvate  (cytosol)

3. Uridine kinase (ITP:Uridine) (URIK3), EC 2.7.1.48
   ITP + Uridine => H+ + IDP + UMP  (cytosol)
   Genes: k141_40945_flag_1_multi_3_0000_len_2783_2